Flagellar assembly - Chlamydia trachomatis RC-J/953
KEGG pathway cthj02040
Organism: Chlamydia trachomatis RC-J/953 (Prokaryotes > Bacteria > Chlamydiota > Chlamydia)
Projected from a reference pathway through KEGG orthologs, so not all of it need apply to this organism.
Class: Cellular Processes > Cell motility

Genes:
CTRC953_03790: type III secretion system protein [K02409]
CTRC953_03785: hypothetical protein [K02411]
CTRC953_03780: type III secretion system ATPase [K02412; EC 7.4.2.8]
CTRC953_03540: type III secretion system protein [K02417]
CTRC953_00320: type III secretion system protein [K02400]
CTRC953_03230: RNA polymerase sigma factor [K03086]
CTRC953_03200: RNA polymerase factor sigma-54 [K03092]
CTRC953_00325: RNA polymerase sigma factor sigma-28 [K02405]
